SRR9274951.asm1 (Gibbons-Lab/2021_microbiome_course_data): Nucleotide Metabolism
Organism: an organism or community that the file does not name
13 reactions and 11 genes.
The model file names no subsystems; reactions are grouped by the subsystem or pathway that their identifiers have in BiGG, VMH, KEGG or MetaCyc, so a group may be only a fragment of its pathway.

- AMP + Inorganic triphosphate <-> ADP + Diphosphate in the cytosol. Adenylate kinase (Inorganic triphosphate) (EC 2.7.4.3), encoded by k141_9_46.
- AMP + Inorganic triphosphate <-> ADP + Diphosphate in the cytosol. Adenylate kinase (Inorganic triphosphate), encoded by k141_9_46.
- 5-amino-1-(5-phospho-D-ribosyl)imidazole + ATP + Bicarbonate -> 5-amino-1-(5-phospho-D-ribosyl)imidazole-4-carboxylate + ADP + H+ + Phosphate in the cytosol. NCAIR synthetase and NCAIR mutase, encoded by k141_24_153 and k141_24_154.
- L-Aspartate + Carbamoyl phosphate -> N-Carbamoyl-L-aspartate + H+ + Phosphate in the cytosol. Aspartate carbamoyltransferase, encoded by k141_26_110.
- CMP + H2O + H+ -> Ammonium + UMP in the cytosol. CMP deaminase (EC 3.5.4.12), encoded by k141_24_255.
- ATP + Ammonium + UTP -> ADP + CTP + 2 H+ + Phosphate in the cytosol. CTP synthase  NH3 (EC 6.3.4.2), encoded by k141_26_57.
- (S)-Dihydroorotate + Nicotinamide adenine dinucleotide -> H+ + Nicotinamide adenine dinucleotide - reduced + Orotate in the cytosol. Dihydoorotic acid dehydrogenase NAD, encoded by k141_26_115.
- ATP + Deoxyuridine -> ADP + DUMP + H+ in the cytosol. Deoxyuridine kinase (ATP:Deoxyuridine), no gene assigned.
- ATP + L-Glutamate + TRNA (Glu) -> AMP + L-Glutamyl-tRNA(Glu) + Diphosphate in the cytosol. Glutamyl-tRNA synthetase, encoded by k141_16_178.
- 5-Methylcytosine + H2O + H+ -> Ammonium + Thymine in the cytosol. 5-Methylcytosine aminohydrolase (EC 3.5.4.1), encoded by k141_11_9.
- DTTP + Nicotinamide adenine dinucleotide <-> DTDP + Nicotinamide adenine dinucleotide phosphate + H+ in the cytosol. NAD kinase dTTP, encoded by k141_19_138.
- Phosphate + Xanthosine <-> Alpha-D-Ribose 1-phosphate + Xanthine in the cytosol. Purine-nucleoside phosphorylase (Xanthosine), no gene assigned.
- Cytidine + ITP -> CMP + IDP + H+ in the cytosol. ITP cytidine 5'-phosphotransferase, encoded by k141_26_165.